A KEGG organism pathway
Organism: Rickettsia sp. 2024-CO-Wats (Prokaryotes > Bacteria > Alphaproteobacteria > Rickettsia)
Projected from a reference pathway through KEGG orthologs, so not all of it need apply to this organism.
Only part of this genome's gene assignments is listed here.

Reactions:
* UDP-N-acetyl-alpha-D-glucosamine => UDP-N-acetyl-3-(1-carboxyvinyl)-D-glucosamine. Phosphoenolpyruvate + UDP-N-acetyl-alpha-D-glucosamine <=> UDP-N-acetyl-3-(1-carboxyvinyl)-D-glucosamine + Orthophosphate (R00660, EC 2.5.1.7). Catalysed by UDP-N-acetylglucosamine 1-carboxyvinyltransferase: murA (ACE5D9_02815).

Other genes on the map:
* ftsW (ACE5D9_01125): putative lipid II flippase FtsW [K03588; EC 2.4.99.28]
* mrdA (ACE5D9_02645): penicillin-binding protein 2 [K05515; EC 3.4.16.4]
* rodA (ACE5D9_00115): peptidoglycan glycosyltransferase [K05837; EC 2.4.99.28]

This pathway is Peptidoglycan biosynthesis - Rickettsia sp. 2024-CO-Wats.
KEGG pathway riz00550
Class: Metabolism > Glycan biosynthesis and metabolism

Peptidoglycan is a macromolecule made of long aminosugar strands cross-linked by short peptides. It forms the cell wall in bacteria surrounding the cytoplasmic membrane. The glycan strands are typically comprised of repeating N-acetylglucosamine (GlcNAc) and N-acetylmuramic acid (MurNAc) disaccharides. Each MurNAc is linked to a peptide of three to five amino acid residues. Disaccharide subunits are first assembled on the cytoplasmic side of the bacterial membrane on a polyisoprenoid anchor (lipid I and II). Polymerization of disaccharide subunits by transglycosylases and cross-linking of glycan strands by transpeptidases occur on the other side of the membrane. Bacterial cell wall biosynthesis inhibitors form a major class of antibiotics.
